One subsystem of 46503.2312 (emmamglass/PATHGENN), a genome-scale metabolic model of Parabacteroides merdae: 7 reactions and 13 genes.
The model file names no subsystems; reactions are grouped by the subsystem or pathway that their identifiers have in BiGG, VMH, KEGG or MetaCyc, so a group may be only a fragment of its pathway.
Gene identifiers with a prefix, such as acf:AciM339_0622, appear to be sequence matches in KEGG and can belong to other species.

reaction | equation | compartment | EC | gene rule | PMID
Phenylalanine Transaminase | Phenylpyruvate + L-Glutamate ⇌ L-Phenylalanine + 2-Oxoglutarate | cytosol | 2.6.1.1, 2.6.1.5, 2.6.1.57 | acf:AciM339_0622 or mdv:C5Q96_00430 or pdi:BDI_0968 or pdi:BDI_3491 or pdi:BDI_2026 | -
3-oxo-5,6-dehydrosuberyl-CoA thiolase | (5Z)-7-carboxy-3-oxohept-5-enoyl-CoA + CoA ⇌ 5-Carboxy-2-pentenoyl-CoA + Acetyl-CoA | cytosol | 2.3.1.16 | aalg:AREALGSMS7_02917 | -
2-(1,2-Epoxy-1,2-Dihydrophenyl)Acetyl-Coa Isomerase | 2-Oxepin-2(3H)-ylideneacetyl-CoA → 2-(1,2-Epoxy-1,2-dihydrophenyl)acetyl-CoA | cytosol | 5.3.3.18 | aalg:AREALGSMS7_02917 | -
Caffeoyl-CoA O-methyltransferase | Caffeoyl-CoA + S-Adenosyl-L-methionine ⇌ Feruloyl-CoA + S-Adenosyl-homocysteine + H+ | cytosol | 2.1.1.104 | pdi:BDI_3303 | -
2-phenylacetamide amidohydrolase | 2-Phenylacetamide + H2O + H+ ⇌ NH3 + PACT | cytosol | 3.5.1.4 | lagg:B0E33_10030 or vei:Veis_0353 | -
Phenylacetate-Coa Ligase | PACT + ATP + CoA → Phenylacetyl-CoA + PPi + AMP + 2 H+ | cytosol | 6.2.1.30 | pdi:BDI_1194 or dalk:DSCA_28400 or pdi:BDI_1366 | -
R09840 | H2O + Phenylacetyl-CoA → 2-phenylacetate + CoA + H+ | cytosol | 3.1.2.- | pdi:BDI_2838 | -

Subsystem: Phenylalanine metabolism